A KEGG organism pathway
Organism: Rhizobium leguminosarum bv. trifolii WSM2304 (Prokaryotes > Bacteria > Alphaproteobacteria > Rhizobium)
Projected from a reference pathway through KEGG orthologs, so not all of it need apply to this organism.
Only part of this genome's gene assignments is listed here.

## Genes
* Rleg2_2579: DNA ligase, NAD-dependent [K01972; EC 6.5.1.2]
* Rleg2_1050: replicative DNA helicase [K02314; EC 5.6.2.3]
* Rleg2_2703: DNA primase [K02316; EC 2.7.7.101]
* Rleg2_4103: DNA polymerase I [K02335; EC 2.7.7.7]
* Rleg2_1283: DNA polymerase III, alpha subunit [K02337; EC 2.7.7.7]
* Rleg2_4329: DNA polymerase III, beta subunit [K02338; EC 2.7.7.7]
* Rleg2_1071: DNA polymerase III chi subunit HolC [K02339; EC 2.7.7.7]
* Rleg2_3926: DNA polymerase III, delta subunit [K02340; EC 2.7.7.7]
* Rleg2_1804: DNA-directed DNA polymerase [K02341; EC 2.7.7.7]
* Rleg2_2577: Exonuclease RNase T and DNA polymerase III [K02342; EC 2.7.7.7]
* Rleg2_3939: DNA polymerase III, epsilon subunit [K02342; EC 2.7.7.7]
* Rleg2_5660: Exonuclease RNase T and DNA polymerase III [K02342; EC 2.7.7.7]
* Rleg2_4077: DNA polymerase III, subunits gamma and tau [K02343; EC 2.7.7.7]
* Rleg2_0613: ribonuclease H [K03469; EC 3.1.26.4]
* Rleg2_1994: ribonuclease H [K03469; EC 3.1.26.4]
* Rleg2_0516: Ribonuclease H [K03470; EC 3.1.26.4]

Name of this pathway: DNA replication - Rhizobium leguminosarum bv. trifolii WSM2304
KEGG pathway rlt03030
Class: Genetic Information Processing > Replication and repair
